1167_or_mb1_mdr_rdr_dp_mb2_lib_bz_fix (JorgeAEP/JorgeEspejel_MasterThesis): Nucleotides and nucleic acids
Organism: an organism or community that the file does not name
4 reactions and 4 genes.
The model file names no subsystems; reactions are grouped by the subsystem or pathway that their identifiers have in BiGG, VMH, KEGG or MetaCyc, so a group may be only a fragment of its pathway.

- Guanosine 3 phosphate + H2O <-> Guanosine + Phosphate in the cytosol. 3  nucleotidase  guanosine 3  phosphate (EC 3.1.3.6), encoded by BDLOJB_04410.
- ATP + Deoxycytidine -> ADP + DCMP + H+ in the cytosol. Deoxycytidine kinase (EC 2.7.1.145, 2.7.1.213, 2.7.1.74), encoded by BDLOJB_01394 or BDLOJB_02984.
- ATP + Deoxyinosine -> ADP + DIMP C10H12N4O7P + H+ in the cytosol. Deoxyinosine kinase, encoded by BDLOJB_03238.
- 2 H2O + O2 + Urate -> Allantoin + CO2 + Hydrogen peroxide in the cytosol. Uricase (EC 1.7.3.3), no gene assigned.